Cysteine and methionine metabolism in an organism or community that the file does not name
Subsystem of bin27.fa_assembly.RAST.mdl (vicru93/Community-scale-metabolic-modelling-in-AD), a genome-scale metabolic model of an organism or community that the file does not name. It holds 12 reactions and 19 genes.
The model file names no subsystems; reactions are grouped by the subsystem or pathway that their identifiers have in BiGG, VMH, KEGG or MetaCyc, so a group may be only a fragment of its pathway.

- 2-Oxoglutarate + L-Cysteine ⇌ L-Glutamate + Mercaptopyruvate in the cytosol. L-Cysteine:2-oxoglutarate aminotransferase (EC 2.6.1.3, 2.6.1.1), encoded by bin27.fa_assembly.RAST.CDS.2153 and bin27.fa_assembly.RAST.CDS.2153_mRNA and bin27.fa_assembly.RAST.CDS.1182 and bin27.fa_assembly.RAST.CDS.2674 and bin27.fa_assembly.RAST.CDS.1182_mRNA.
- 2-Oxoglutarate + L-Cysteate ⇌ L-Glutamate + 3-Sulfopyruvate in the cytosol. L-Cysteate:2-oxoglutarate aminotransferase (EC 2.6.1.1), encoded by bin27.fa_assembly.RAST.CDS.2153 and bin27.fa_assembly.RAST.CDS.2153_mRNA and bin27.fa_assembly.RAST.CDS.1182 and bin27.fa_assembly.RAST.CDS.2674 and bin27.fa_assembly.RAST.CDS.1182_mRNA.
- H2O + S-Adenosyl-homocysteine → Homocysteine + Adenosine in the cytosol. S-Adenosyl-L-homocysteine hydrolase (EC 3.3.1.1), encoded by bin27.fa_assembly.RAST.CDS.1719 and bin27.fa_assembly.RAST.CDS.1719_mRNA.
- Homocysteine + 5-Methyltetrahydropteroyltri-L-glutamate ⇌ L-Methionine + Tetrahydropteroyltri-L-glutamate in the cytosol. 5-Methyltetrahydropteroyltri-L-glutamate:L-homocysteine S-methyltransferase (EC 2.1.1.14), encoded by bin27.fa_assembly.RAST.CDS.967_mRNA and bin27.fa_assembly.RAST.CDS.1953 and bin27.fa_assembly.RAST.CDS.967 and bin27.fa_assembly.RAST.CDS.1953_mRNA.
- H2O + L-Methionine + trdox ⇌ L-Methionine S-oxide + trdrd in the cytosol. L-methionine:oxidized-thioredoxin S-oxidoreductase (EC 1.8.4.13, 1.8.4.14), encoded by bin27.fa_assembly.RAST.CDS.2205 and bin27.fa_assembly.RAST.CDS.2205_mRNA.
- H2O + L-Methionine ⇌ NH3 + 2-Oxobutyrate + MTTL in the cytosol. L-methionine methanethiol-lyase (deaminating;2-oxobutanoate-forming) (EC 4.4.1.11), encoded by bin27.fa_assembly.RAST.CDS.2241 and bin27.fa_assembly.RAST.CDS.2241_mRNA.
- Pyruvate + H2S2O3 → Sulfite + Mercaptopyruvate in the cytosol. 3-Mercaptopyruvate:cyanide sulfurtransferase (EC 2.8.1.2), no gene assigned.
- methylthioribose-1-phosphate ⇌ methylthioribulose-1-phosphate in the cytosol. 5-Methylthio-5-deoxy-D-ribose-1-phosphate ketol-isomerase (EC 5.3.1.23), encoded by bin27.fa_assembly.RAST.CDS.710_mRNA and bin27.fa_assembly.RAST.CDS.710.
- Phosphate + 5-Methylthioadenosine ⇌ Adenine + methylthioribose-1-phosphate in the cytosol. S-methyl-5'-thioadenosine:phosphate S-methyl-5-thio-alpha-D-ribosyl-transferase (EC 2.4.2.28), encoded by bin27.fa_assembly.RAST.CDS.2282_mRNA and bin27.fa_assembly.RAST.CDS.2282.
- H+ + 5-Methylthioadenosine + 1-Aminocyclopropane-1-carboxylate → S-Adenosyl-L-methionine in the cytosol. S-adenosyl-L-methionine methylthioadenosine-lyase (1-aminocyclopropane-1-carboxylate-forming) (EC 4.4.1.14), no gene assigned.
- S-Adenosyl-L-methionine + H+ → CO2 + S-Adenosylmethioninamine in the cytosol. S-adenosyl-L-methionine carboxy-lyase [(5-deoxy-5-adenosyl)(3-aminopropyl)methylsulfonium-forming] (EC 4.1.1.50), no gene assigned.
- S-Adenosylmethioninamine + Putrescine → H+ + 5-Methylthioadenosine + Spermidine in the cytosol. S-Adenosylmethioninamine:putrescine 3-aminopropyltransferase (EC 2.5.1.16), no gene assigned.

Genes: bin27.fa_assembly.RAST.CDS.710_mRNA, bin27.fa_assembly.RAST.CDS.710, bin27.fa_assembly.RAST.CDS.2282_mRNA, bin27.fa_assembly.RAST.CDS.2282, bin27.fa_assembly.RAST.CDS.967_mRNA, bin27.fa_assembly.RAST.CDS.1953, bin27.fa_assembly.RAST.CDS.967, bin27.fa_assembly.RAST.CDS.1953_mRNA, bin27.fa_assembly.RAST.CDS.2153, bin27.fa_assembly.RAST.CDS.2153_mRNA, bin27.fa_assembly.RAST.CDS.1182, bin27.fa_assembly.RAST.CDS.2674, bin27.fa_assembly.RAST.CDS.1182_mRNA, bin27.fa_assembly.RAST.CDS.2205, bin27.fa_assembly.RAST.CDS.2205_mRNA, bin27.fa_assembly.RAST.CDS.2241, bin27.fa_assembly.RAST.CDS.2241_mRNA, bin27.fa_assembly.RAST.CDS.1719, bin27.fa_assembly.RAST.CDS.1719_mRNA